One subsystem of The Consensus Genome-Scale Metabolic Model of Yeast (hongzhonglu/digital_cell_course), a genome-scale metabolic model of Saccharomyces cerevisiae S288C: 8 reactions and 13 genes.

- 2-oxoadipic acid + L-glutamate <=> 2-oxoglutarate + L-2-aminoadipate in the cytoplasm. 2-aminoadipate transaminase (EC 2.6.1.39, 2.6.1.57, 2.6.1.7), encoded by YER152C or ARO8 or BNA3. PMID 10714900, 19342587.
- ATP + H+ + L-2-aminoadipate + NADPH => AMP + diphosphate + L-allysine + NADP(+) in the cytoplasm. L-aminoadipate-semialdehyde dehydrogenase (NADPH) (EC 1.2.1.31, 1.2.1.95, 2.7.8.7), encoded by LYS2 and LYS5. PMID 3928261.
- H+ + L-allysine + L-glutamate + NADPH => H2O + L-saccharopine + NADP(+) in the cytoplasm. saccharopine dehydrogenase (NADP, L-glutamate forming) (EC 1.5.1.10), encoded by LYS9. PMID 3123231.
- H2O + L-saccharopine + NAD => 2-oxoglutarate + H+ + L-lysine + NADH in the cytoplasm. saccharopine dehydrogenase (NAD, L-lysine forming) (EC 1.5.1.7), encoded by LYS1. PMID 3928261.
- homocitrate <=> but-1-ene-1,2,4-tricarboxylic acid + H2O in the mitochondrion. 2-methylcitrate dehydratase (EC 4.2.1.36), encoded by LYS4. PMID 5908136. MetaNetX ID curated (PR #220)
- but-1-ene-1,2,4-tricarboxylic acid + H2O <=> homoisocitrate in the mitochondrion. homoacontinate hydratase (EC 4.2.1.36), encoded by ACO2 or LYS4. PMID 2507177.
- homoisocitrate + NAD => 2-oxoadipic acid + CO2 + NADH in the mitochondrion. homoisocitrate dehydrogenase (EC 1.1.1.87), encoded by LYS12. PMID 10714900. model.S(606,430) curated (PR #222)
- S-adenosyl-L-methionine + L-lysine-[histone] <=> H+ + S-adenosyl-L-homocysteine + N6-methyl-L-lysine-[histone] in the nucleus. S-Adenosyl-L-methionine:histone-L-lysine N6-methyltransferase (EC 2.1.1.43), encoded by SET1 or DOT1 or SET2. added after new annotation (PR #142)

Subsystem: Lysine metabolism